One subsystem of Path2Models BMID000000142425, a genome-scale metabolic model of Calothrix sp. PCC 6303: 7 reactions and 9 genes.
The model assigns no subsystems; reactions are grouped by the KEGG pathway of their KEGG reaction, so a group may be only a fragment of its pathway. Arrows are two-way because the pipeline did not curate directions.

1. Acetyl-CoA:carbon-dioxide ligase (ADP-forming), EC 6.4.1.2
   H(+) + malonyl-CoA(5-) + ADP + phosphate ⇌ acetyl-CoA(4-) + ATP + bicarbonate  (intracellular)
   Genes: Cal6303_3123 or Cal6303_4317 or Cal6303_4371 or Cal6303_4857

2. (2S,3R)-3-Hydroxybutane-1,2,3-tricarboxylate hydro-lyase, EC 4.2.1.99
   (2S,3R)-3-hydroxybutane-1,2,3-tricarboxylate ⇌ (Z)-but-2-ene-1,2,3-tricarboxylate + H2O  (intracellular)
   Genes: Cal6303_5027

3. Propionyladenylate:CoA propionyltransferase, EC 6.2.1.1, 6.2.1.17
   H(+) + AMP + propionyl-CoA(4-) ⇌ CoA + propanoyl-AMP(1-)  (intracellular)
   Genes: Cal6303_3347

4. ATP:propanoate adenylyltransferase, EC 2.8.3.1, 6.2.1.1, 6.2.1.17
   H(+) + ATP + propionate ⇌ diphosphate(3-) + propanoyl-AMP(1-)  (intracellular)
   Genes: Cal6303_3347

5. ATP:propanoate phosphotransferase, EC 2.7.2.1, 2.7.2.15
   ATP + propionate ⇌ propanoyl phosphate + ADP  (intracellular)
   Genes: Cal6303_0052

6. Succinate:CoA ligase (ADP-forming), EC 6.2.1.4, 6.2.1.5
   ADP + phosphate + succinyl-CoA(5-) ⇌ CoA + succinate(2-) + ATP  (intracellular)
   Genes: Cal6303_4533 or Cal6303_4534

7. Succinate:CoA ligase (GDP-forming), EC 6.2.1.4
   H(+) + CoA + succinate(2-) + GTP ⇌ GDP(2-) + phosphate + succinyl-CoA(5-)  (intracellular)
   Genes: Cal6303_4533 or Cal6303_4534

Genes: Cal6303_4533, Cal6303_4534, Cal6303_3123, Cal6303_4317, Cal6303_4371, Cal6303_4857, Cal6303_5027, Cal6303_3347, Cal6303_0052

Subsystem: Propanoate metabolism